Cardiolipin Biosynthesis CL(i-13:0/i-18:0/a-13:0/i-18:0) (SMP0058867, PW059796)

Organism: Homo sapiens
Category: Disease

Description:
Cardiolipin (CL) is an important component of the inner mitochondrial membrane where it constitutes about 20% of the total lipid composition. It is essential for the optimal function of numerous enzymes that are involved in mitochondrial energy metabolism. (Wikipedia) Cardiolipin biosynthesis occurs mainly in the mitochondria, but there also exists an alternative synthesis route for CDP-diacylglycerol that takes place in the endoplasmic reticulum. This second route may supplement this pathway. All membrane-localized enzymes are coloured dark green in the image. First, dihydroxyacetone phosphate (or glycerone phosphate) from glycolysis is used by the cytosolic enzyme glycerol-3-phosphate dehydrogenase [NAD(+)] to synthesize sn-glycerol 3-phosphate. Second, the mitochondrial outer membrane enzyme glycerol-3-phosphate acyltransferase esterifies an acyl-group to the sn-1 position of sn-glycerol 3-phosphate to form 1-acyl-sn-glycerol 3-phosphate (lysophosphatidic acid or LPA). Third, the enzyme 1-acyl-sn-glycerol-3-phosphate acyltransferase converts LPA into phosphatidic acid (PA or 1,2-diacyl-sn-glycerol 3-phosphate) by esterifying an acyl-group to the sn-2 position of the glycerol backbone. PA is then transferred to the inner mitochondrial membrane to continue cardiolipin synthesis. Fourth, magnesium-dependent phosphatidate cytidylyltransferase catalyzes the conversion of PA into CDP-diacylglycerol. Fifth, CDP-diacylglycerol--glycerol-3-phosphate 3-phosphatidyltransferase synthesizes phosphatidylglycerophosphate (PGP). Sixth, phosphatidylglycerophosphatase and protein-tyrosine phosphatase dephosphorylates PGP to form phosphatidylglycerol (PG). Last, cardiolipin synthase catalyzes the synthesis of cardiolipin by transferring a phosphatidyl group from a second CDP-diacylglycerol to PG. It requires a divalent metal cation cofactor. Newly synthesized cardiolipins undergo remodeling, a process carried out by the enzyme tafazzin. A mutated tafazzin gene disrupts this post-synthetic remodeling and causes Barth syndrome (BTHS), an X-linked human disease (PMID: 16973164). BTHS patients seem to lack acyl specificity and consequently, many potential cardiolipin species can exist (PMID: 16226238).

Proteins:
Phosphatidate cytidylyltransferase 2 (CDS2, O95674); Cardiolipin synthase (CRLS1, Q9UJA2); CDP-diacylglycerol--glycerol-3-phosphate 3-phosphatidyltransferase, mitochondrial (PGS1, Q32NB8); Glycerol-3-phosphate acyltransferase 1, mitochondrial (GPAM, Q9HCL2); Glycerol-3-phosphate dehydrogenase [NAD(+)], cytoplasmic (GPD1, P21695); Phosphatidylglycerophosphatase and protein-tyrosine phosphatase 1 (PTPMT1, Q8WUK0); 1-acyl-sn-glycerol-3-phosphate acyltransferase epsilon (AGPAT5, Q9NUQ2)

Metabolites:
CDP-DG(a-13:0/i-18:0); CDP-DG(i-13:0/i-18:0); CL(i-13:0/i-18:0/a-13:0/i-18:0); Coenzyme A; Cytidine monophosphate; Cytidine triphosphate; Dihydroxyacetone phosphate; Glycerol 3-phosphate; Hydrogen Ion; Isooctadecanoyl-CoA; Isotridecanoyl-CoA; LPA(i-13:0/0:0); NAD; NADH; PA(i-13:0/i-18:0); PG(i-13:0/i-18:0); PGP(i-13:0/i-18:0); Phosphate; Pyrophosphate; Water

Reactions:
1. NADH + Dihydroxyacetone phosphate + Hydrogen Ion => NAD + Glycerol 3-phosphate; catalyst: Glycerol-3-phosphate dehydrogenase [NAD(+)], cytoplasmic (GPD1)
2. Isotridecanoyl-CoA + Glycerol 3-phosphate => Coenzyme A + LPA(i-13:0/0:0); catalyst: Glycerol-3-phosphate acyltransferase 1, mitochondrial (GPAM)
3. LPA(i-13:0/0:0) + Isooctadecanoyl-CoA => Coenzyme A + PA(i-13:0/i-18:0); catalyst: 1-acyl-sn-glycerol-3-phosphate acyltransferase epsilon (AGPAT5)
4. Cytidine triphosphate + PA(i-13:0/i-18:0) => CDP-DG(i-13:0/i-18:0) + Pyrophosphate; catalyst: Phosphatidate cytidylyltransferase 2 (CDS2); EC 2.7.7.41
5. CDP-DG(i-13:0/i-18:0) + Glycerol 3-phosphate => Cytidine monophosphate + PGP(i-13:0/i-18:0); catalyst: CDP-diacylglycerol--glycerol-3-phosphate 3-phosphatidyltransferase, mitochondrial (PGS1); EC 2.7.8.5
6. PGP(i-13:0/i-18:0) + Water => PG(i-13:0/i-18:0) + Phosphate; catalyst: Phosphatidylglycerophosphatase and protein-tyrosine phosphatase 1 (PTPMT1)
7. CDP-DG(a-13:0/i-18:0) + PG(i-13:0/i-18:0) => Cytidine monophosphate + CL(i-13:0/i-18:0/a-13:0/i-18:0); catalyst: Cardiolipin synthase (CRLS1)

Linked pathways:
Glycolysis via Dihydroxyacetone phosphate

References:
PMID 16678169, PMID 21173190, PMID 22409430, PMID 18238778, PMID 16460752, PMID 24549054, PMID 7772607, PMID 14702039, PMID 17974005